Pyrimidine metabolism in Escherichia coli O45:K1 (strain S88 / ExPEC)
Subsystem of Path2Models BMID000000141772, a genome-scale metabolic model of Escherichia coli O45:K1 (strain S88 / ExPEC). It holds 91 reactions and 107 genes.
The model assigns no subsystems; reactions are grouped by the KEGG pathway of their KEGG reaction, so a group may be only a fragment of its pathway. Arrows are two-way because the pipeline did not curate directions.

1. ATP:UMP phosphotransferase, EC 2.7.4.14, 2.7.4.22, 2.7.4.25, 2.7.4.4
   UDP + ADP <=> ATP + UMP(2-)  (intracellular)
   Genes: ECS88_0181 or ECS88_0938 or MetaCyc_GJWP_182_MONOMER or MetaCyc_GJWP_939_MONOMER

2. UMP:diphosphate phospho-alpha-D-ribosyltransferase, EC 2.4.2.9
   uracil + 5-phosphoribosyl diphosphate <=> diphosphate(3-) + UMP(2-)  (intracellular)
   Genes: ECS88_2669 or MetaCyc_GJWP_2659_MONOMER

3. Orotidine-5'-phosphate:diphosphate phospho-alpha-D-ribosyl-transferase, EC 2.4.2.10
   orotate + 5-phosphoribosyl diphosphate <=> diphosphate(3-) + orotidine 5'-phosphate(3-)  (intracellular)
   Genes: ECS88_4056 or MetaCyc_GJWP_4042_MONOMER

4. orotidine-5'-phosphate carboxy-lyase (UMP-forming), EC 4.1.1.23
   H(+) + orotidine 5'-phosphate(3-) <=> CO(2) + UMP(2-)  (intracellular)
   Genes: ECS88_1422 or MetaCyc_GJWP_1425_MONOMER

5. ATP:uridine 5'-phosphotransferase, EC 2.7.1.48
   H(+) + ADP + UMP(2-) <=> uridine + ATP  (intracellular)
   Genes: ECS88_2165 or MetaCyc_GJWP_2157_MONOMER

6. UTP:uridine 5'-phosphotransferase, EC 2.7.1.48
   2 H(+) + UDP + UMP(2-) <=> UTP (3-) + uridine  (intracellular)
   Genes: ECS88_2165

7. GTP:uridine 5'-phosphotransferase, EC 2.7.1.48
   H(+) + uridine + GTP <=> H(+) + GDP(2-) + UMP(2-)  (intracellular)
   Genes: ECS88_2165 or MetaCyc_GJWP_2157_MONOMER

8. GTP:cytidine 5'-phosphotransferase, EC 2.7.1.-, 2.7.1.48
   H(+) + cytidine + GTP <=> H(+) + GDP(2-) + CMP  (intracellular)
   Genes: ECS88_2165

9. ITP:uridine 5'-phosphotransferase, EC 2.7.1.48
   2 H(+) + UMP(2-) + IDP <=> uridine + ITP(3-)  (intracellular)
   Genes: ECS88_2165

10. ITP:cytidine 5'-phosphotransferase, EC 2.7.1.48
   2 H(+) + CMP + IDP <=> cytidine + ITP(3-)  (intracellular)
   Genes: ECS88_2165

11. ATP:cytidine 5'-phosphotransferase, EC 2.7.1.-, 2.7.1.48, 2.7.1.76
   H(+) + CMP + ADP <=> ATP + cytidine  (intracellular)
   Genes: ECS88_2165

12. UTP:cytidine 5'-phosphotransferase, EC 2.7.1.48
   2 H(+) + UDP + CMP <=> UTP (3-) + cytidine  (intracellular)
   Genes: ECS88_2165

13. dATP:cytidine 5'-phosphotransferase, EC 2.7.1.48
   H(+) + CMP + dADP <=> dATP + cytidine  (intracellular)
   Genes: ECS88_2165

14. dGTP:cytidine 5'-phosphotransferase, EC 2.7.1.48
   2 H(+) + CMP + dGDP <=> cytidine + dGTP(3-)  (intracellular)
   Genes: ECS88_2165

15. dTTP:cytidine 5'-phosphotransferase, EC 2.7.1.48
   2 H(+) + dTDP + CMP <=> cytidine + dTTP(3-)  (intracellular)
   Genes: ECS88_2165

16. dCTP:cytidine 5'-phosphotransferase, EC 2.7.1.48
   2 H(+) + CMP + dCDP <=> cytidine + dCTP(3-)  (intracellular)
   Genes: ECS88_2165

17. dUTP:cytidine 5'-phosphotransferase, EC 2.7.1.48
   2 H(+) + CMP + dUDP <=> cytidine + dUTP(3-)  (intracellular)
   Genes: ECS88_2165

18. Cytidine-5'-monophosphate phosphohydrolase, EC 3.1.3.1, 3.1.3.2, 3.1.3.5
   H2O + CMP <=> cytidine + phosphate  (intracellular)
   Genes: ECS88_0477 or ECS88_2438 or ECS88_3014 or ECS88_4995

19. Cytidine aminohydrolase, EC 3.5.4.5
   H(+) + H2O + cytidine <=> NH4(+) + uridine  (intracellular)
   Genes: ECS88_2289 or MetaCyc_GJWP_2281_MONOMER

20. CTP aminohydrolase, EC 3.5.4.13
   H(+) + H2O + CTP(3-) <=> UTP (3-) + NH4(+)  (intracellular)
   Genes: ECS88_2164

21. UTP:ammonia ligase (ADP-forming), EC 6.3.4.2
   2 H(+) + CTP(3-) + ADP + phosphate <=> UTP (3-) + NH4(+) + ATP  (intracellular)
   Genes: ECS88_3048

22. Cytosine aminohydrolase, EC 3.5.4.1
   H(+) + H2O + cytosine <=> NH4(+) + uracil  (intracellular)
   Genes: ECS88_0348 or MetaCyc_GJWP_344_MONOMER

23. dCTP aminohydrolase, EC 3.5.4.13, 3.5.4.14
   H(+) + H2O + dCTP(3-) <=> NH4(+) + dUTP(3-)  (intracellular)
   Genes: ECS88_2164 or MetaCyc_GJWP_2156_MONOMER

24. dUTP:uridine 5'-phosphotransferase, EC 2.7.1.48
   2 H(+) + dUDP + UMP(2-) <=> uridine + dUTP(3-)  (intracellular)
   Genes: ECS88_2165

25. 2'-Deoxyuridine 5'-triphosphate:oxydized-thioredoxin 2'-oxidoreductase, EC 1.17.4.2
   thioredoxin disulfide + H2O + dUTP(3-) <=> UTP (3-) + thioredoxin  (intracellular)
   Genes: ECS88_4828

26. 2'-Deoxyuridine 5'-diphosphate:oxidized-thioredoxin 2'-oxidoreductase, EC 1.17.4.1
   thioredoxin + UDP <=> thioredoxin disulfide + H2O + dUDP  (intracellular)
   Genes: ECS88_2382 or ECS88_2383 or ECS88_2941 or ECS88_2942 or MetaCyc_GJWP_2374_MONOMER or MetaCyc_GJWP_2375_MONOMER or MetaCyc_GJWP_2924_MONOMER or MetaCyc_GJWP_2925_MONOMER

27. ATP:dUDP phosphotransferase, EC 2.7.4.6
   H(+) + ATP + dUDP <=> dUTP(3-) + ADP  (intracellular)
   Genes: ECS88_2694 or MetaCyc_GJWP_2684_MONOMER

28. dUTP nucleotidohydrolase, EC 3.6.1.19, 3.6.1.23
   H2O + dUTP(3-) <=> H(+) + diphosphate(3-) + dUMP  (intracellular)
   Genes: ECS88_4054 or ECS88_3236 or MetaCyc_GJWP_4040_MONOMER

29. ATP:dUMP phosphotransferase, EC 2.7.4.14, 2.7.4.22, 2.7.4.25, 2.7.4.4, 2.7.4.9, 2.7.4.-
   dUDP + ADP <=> dUMP + ATP  (intracellular)
   Genes: ECS88_1112

30. ATP:deoxyuridine 5'-phosphotransferase, EC 2.7.1.21, 2.7.1.76
   H(+) + dUMP + ADP <=> ATP + 2'-deoxyuridine  (intracellular)
   Genes: ECS88_1306 or MetaCyc_GJWP_1310_MONOMER

31. Deoxycytidine aminohydrolase, EC 3.5.4.14, 3.5.4.5
   H(+) + H2O + 2'-deoxycytidine <=> NH4(+) + 2'-deoxyuridine  (intracellular)
   Genes: ECS88_2289 or MetaCyc_GJWP_2281_MONOMER

32. deoxyuridine:orthophosphate 2-deoxy-D-ribosyltransferase, EC 2.4.2.1, 2.4.2.2, 2.4.2.23, 2.4.2.4
   2'-deoxyuridine + phosphate <=> uracil + 2-deoxy-alpha-D-ribose 1-phosphate(2-)  (intracellular)
   Genes: ECS88_5065 or ECS88_5063 or MetaCyc_GJWP_5024_MONOMER

33. thymidine:phosphate deoxy-alpha-D-ribosyltransferase, EC 2.4.2.2, 2.4.2.4
   thymidine + phosphate <=> thymine + 2-deoxy-alpha-D-ribose 1-phosphate(2-)  (intracellular)
   Genes: ECS88_5063 or MetaCyc_GJWP_5024_MONOMER

34. 5-Methylcytosine aminohydrolase, EC 3.5.4.1
   H(+) + H2O + 5-methylcytosine <=> NH4(+) + thymine  (intracellular)
   Genes: ECS88_0348

35. R09983, EC 3.5.1.-
   H(+) + H2O + (Z)-3-aminoacrylate <=> NH4(+) + 3-oxopropanoate  (intracellular)
   Genes: ECS88_1025

36. 3-hydroxypropionate:NADP+ oxidoreductase, EC 1.1.1.-, 1.1.1.298
   H(+) + 3-oxopropanoate + NADPH <=> NADP(+) + 3-hydroxypropanoate  (intracellular)
   Genes: ECS88_1619 or ECS88_1024

37. NADPH:oxidized-thioredoxin oxidoreductase, EC 1.6.4.5, 1.8.1.9
   H(+) + thioredoxin disulfide + NADPH <=> thioredoxin + NADP(+)  (intracellular)
   Genes: ECS88_0917 or MetaCyc_GJWP_920_MONOMER

38. 2'-Deoxyuridine 5'-triphosphate:oxydized-thioredoxin 2'-oxidoreductase, EC 1.17.4.2
   thioredoxin + CTP(3-) <=> thioredoxin disulfide + H2O + dCTP(3-)  (intracellular)
   Genes: ECS88_4828

39. dCTP:uridine 5'-phosphotransferase, EC 2.7.1.48
   2 H(+) + dCDP + UMP(2-) <=> uridine + dCTP(3-)  (intracellular)
   Genes: ECS88_2165

40. ATP:dCDP phosphotransferase, EC 2.7.4.6
   H(+) + ATP + dCDP <=> dCTP(3-) + ADP  (intracellular)
   Genes: ECS88_2694 or MetaCyc_GJWP_2684_MONOMER

41. Deoxycytidine triphosphate:DNA deoxynucleotidyltransferase (DNA-directed), EC 2.7.7.7
   diphosphate(3-) + DNA <=> dCTP(3-) + DNA  (intracellular)
   Genes: ECS88_0195 or ECS88_0230 or ECS88_0467 or ECS88_0682 or ECS88_1113 or ECS88_1896 or ECS88_4124 or ECS88_4313 or ECS88_4846 or ECS88_4993

42. deoxythymidine triphosphate:DNA deoxynucleotidyltransferase (DNA-directed), EC 2.7.7.7
   diphosphate(3-) + DNA <=> dTTP(3-) + DNA  (intracellular)
   Genes: ECS88_0195 or ECS88_0230 or ECS88_0467 or ECS88_0682 or ECS88_1113 or ECS88_1896 or ECS88_4124 or ECS88_4313 or ECS88_4846 or ECS88_4993

43. dTTP:uridine 5'-phosphotransferase, EC 2.7.1.48
   2 H(+) + dTDP + UMP(2-) <=> uridine + dTTP(3-)  (intracellular)
   Genes: ECS88_2165

44. ATP:dTDP phosphotransferase, EC 2.7.4.6
   H(+) + dTDP + ATP <=> dTTP(3-) + ADP  (intracellular)
   Genes: ECS88_2694 or MetaCyc_GJWP_2684_MONOMER

45. dATP:uridine 5'-phosphotransferase, EC 2.7.1.48
   H(+) + dADP + UMP(2-) <=> dATP + uridine  (intracellular)
   Genes: ECS88_2165

46. dGTP:uridine 5'-phosphotransferase, EC 2.7.1.48
   2 H(+) + dGDP + UMP(2-) <=> uridine + dGTP(3-)  (intracellular)
   Genes: ECS88_2165

47. Uridine 5'-monophosphate phosphohydrolase, EC 3.1.3.1, 3.1.3.2, 3.1.3.25, 3.1.3.31, 3.1.3.5, 3.1.4.16
   H2O + UMP(2-) <=> uridine + phosphate  (intracellular)
   Genes: ECS88_0477 or ECS88_2438 or ECS88_3014 or ECS88_4995

48. Uridine:phosphate alpha-D-ribosyltransferase, EC 2.4.2.2, 2.4.2.3
   uridine + phosphate <=> uracil + alpha-D-ribose 1-phosphate(2-)  (intracellular)
   Genes: ECS88_4275 or MetaCyc_GJWP_4258_MONOMER

49. Cytidine:orthophosphate alpha-D-ribosyltransferase, EC 2.4.2.2
   cytidine + phosphate <=> alpha-D-ribose 1-phosphate(2-) + cytosine  (intracellular)
   Genes: ECS88_2310

50. Cytidine ribohydrolase, EC 3.2.2.1, 3.2.2.3, 3.2.2.8
   H2O + cytidine <=> beta-D-ribose + cytosine  (intracellular)
   Genes: ECS88_2310

51. uracil,FMNH2:oxygen oxidoreductase (uracil hydroxylating, ring-opening), EC 1.14.99.46
   H(+) + (Z)-3-ureidoacrylate peracid + flavin mononucleotide <=> uracil + FMNH2 + dioxygen  (intracellular)
   Genes: ECS88_1023 or ECS88_1028

52. uracil hydro-lyase (adding D-ribose 5-phosphate;pseudouridine-5'-phosphate-forming), EC 3.2.-.-, 4.2.1.70
   H2O + pseudouridine 5'-phosphate(2-) <=> uracil + D-ribose 5-phosphate  (intracellular)
   Genes: ECS88_2313 or MetaCyc_GJWP_61_MONOMER or MetaCyc_GJWP_1099_MONOMER or MetaCyc_GJWP_1150_MONOMER or MetaCyc_GJWP_1408_MONOMER or MetaCyc_GJWP_2324_MONOMER or MetaCyc_GJWP_2456_MONOMER or MetaCyc_GJWP_2770_MONOMER or MetaCyc_GJWP_3002_MONOMER or MetaCyc_GJWP_3043_MONOMER or MetaCyc_GJWP_3539_MONOMER or MetaCyc_GJWP_4468_MONOMER

53. 5,6-Dihydrouracil:NAD+ oxidoreductase, EC 1.3.1.1
   H(+) + NADH(2-) + uracil <=> 5,6-dihydrouracil + NAD(+)  (intracellular)
   Genes: MetaCyc_GJWP_2285_MONOMER

54. 5,6-Dihydrouracil amidohydrolase, EC 3.5.2.2
   H2O + 5,6-dihydrouracil <=> H(+) + N-carbamoyl-beta-alaninate  (intracellular)
   Genes: ECS88_3152

55. (S)-dihydroorotate:NAD+ oxidoreductase, EC 1.3.1.14, 1.3.3.2, 1.3.99.11
   H(+) + NADH(2-) + orotate <=> (S)-dihydroorotate + NAD(+)  (intracellular)
   Genes: ECS88_0966

56. (S)-dihydroorotate amidohydrolase, EC 3.5.2.3
   H2O + (S)-dihydroorotate <=> H(+) + N-carbamoyl-L-aspartate(2-)  (intracellular)
   Genes: ECS88_1076 or MetaCyc_GJWP_1075_MONOMER

57. carbamoyl-phosphate:L-aspartate carbamoyltransferase, EC 2.1.3.2
   H(+) + N-carbamoyl-L-aspartate(2-) + phosphate <=> carbamoyl phosphate(2-) + L-aspartate(1-)  (intracellular)
   Genes: ECS88_4834 or ECS88_4835 or MetaCyc_GJWP_4798_MONOMER or MetaCyc_GJWP_4799_MONOMER

58. hydrogen-carbonate:L-glutamine amido-ligase (ADP-forming, carbamate-phosphorylating), EC 6.3.5.5
   H2O + 2 ATP + L-glutamine zwitterion + bicarbonate <=> 2 H(+) + carbamoyl phosphate(2-) + 2 ADP + L-glutamate + phosphate  (intracellular)
   Genes: ECS88_0032 or ECS88_0033 or MetaCyc_GJWP_33_MONOMER or MetaCyc_GJWP_34_MONOMER

59. UTP:L-glutamine amido-ligase (ADP-forming), EC 6.3.4.2
   2 H(+) + CTP(3-) + ADP + L-glutamate + phosphate <=> UTP (3-) + H2O + ATP + L-glutamine zwitterion  (intracellular)
   Genes: ECS88_3048 or MetaCyc_GJWP_3032_MONOMER

60. UTP:RNA uridylyltransferase, EC 2.7.7.48, 2.7.7.52, 2.7.7.6
   diphosphate(3-) + A 3'-phosphopolynucleotide <=> UTP (3-) + A 3'-phosphopolynucleotide  (intracellular)
   Genes: ECS88_3683 or ECS88_4064 or ECS88_4448 or ECS88_4449

61. polyribonucleotide:phosphate uridylyltransferase, EC 2.7.7.8
   UDP + A 3'-phosphopolynucleotide <=> A 3'-phosphopolynucleotide + phosphate  (intracellular)
   Genes: ECS88_3548

62. CTP:RNA cytidylyltransferase (DNA-directed), EC 2.7.7.48, 2.7.7.6
   A 3'-phosphopolynucleotide + CTP(3-) <=> diphosphate(3-) + A 3'-phosphopolynucleotide  (intracellular)
   Genes: ECS88_3683 or ECS88_4064 or ECS88_4448 or ECS88_4449

63. polyribonucleotide:phosphate cytidylyltransferase, EC 2.7.7.8
   CDP + A 3'-phosphopolynucleotide <=> A 3'-phosphopolynucleotide + phosphate  (intracellular)
   Genes: ECS88_3548

64. Uridine triphosphate pyrophosphohydrolase, EC 3.1.3.31, 3.1.4.1, 3.6.1.19, 3.6.1.23, 3.6.1.8, 3.6.1.9
   H(+) + diphosphate(3-) + UMP(2-) <=> UTP (3-) + H2O  (intracellular)
   Genes: ECS88_3049 or ECS88_3236

65. ATP:UDP phosphotransferase, EC 2.7.4.6
   H(+) + UDP + ATP <=> UTP (3-) + ADP  (intracellular)
   Genes: ECS88_2694 or MetaCyc_GJWP_2684_MONOMER

66. UTP phosphohydrolase, EC 3.1.3.31, 3.1.3.8, 3.6.1.15, 3.6.1.28, 3.6.1.3, 3.6.1.39, 3.6.1.5, 3.6.1.6, 3.6.1.9, 3.6.3.44, 3.6.4.1, 3.6.4.12, 3.6.4.13, 3.6.4.2, 3.6.4.8, 3.6.4.9
   H(+) + H(+) + UDP + phosphate <=> UTP (3-) + H2O  (intracellular)

67. CTP diphosphohydrolase (diphosphate-forming), EC 3.6.1.-, 3.6.1.19, 3.6.1.8
   H2O + CTP(3-) <=> H(+) + diphosphate(3-) + CMP  (intracellular)
   Genes: ECS88_3049 or MetaCyc_GJWP_1810_MONOMER

68. (S)-dihydroorotate:fumarate oxidoreductase, EC 1.3.98.1
   orotate + succinate(2-) <=> (S)-dihydroorotate + fumarate(2-)  (intracellular)
   Genes: ECS88_0966 or MetaCyc_GJWP_967_MONOMER

69. (S)-dihydroorotate:quinone oxidoreductase, EC 1.3.5.2
   orotate + a quinol <=> a quinone + (S)-dihydroorotate  (intracellular)
   Genes: ECS88_0966

70. 5,6-Dihydrothymine:NAD+ oxidoreductase, EC 1.3.1.1
   H(+) + NADH(2-) + thymine <=> 5,6-dihydrothymine + NAD(+)  (intracellular)
   Genes: MetaCyc_GJWP_2285_MONOMER

71. 5,6-Dihydrothymine amidohydrolase, EC 3.5.2.2
   H2O + 5,6-dihydrothymine <=> H(+) + 3-ureido-isobutyrate  (intracellular)
   Genes: ECS88_3152

72. 2'-Deoxycytidine diphosphate:oxidized-thioredoxin 2'-oxidoreductase, EC 1.17.4.1
   thioredoxin + CDP <=> thioredoxin disulfide + H2O + dCDP  (intracellular)
   Genes: ECS88_2382 or ECS88_2383 or ECS88_2941 or ECS88_2942

73. ATP:dCMP phosphotransferase, EC 2.7.4.14, 2.7.4.25, 2.7.4.-
   dCDP + ADP <=> dCMP(2-) + ATP  (intracellular)
   Genes: ECS88_0938 or MetaCyc_GJWP_939_MONOMER

74. 2'-Deoxycytidine 5'-monophosphate phosphohydrolase, EC 3.1.3.-, 3.1.3.5
   H2O + dCMP(2-) <=> 2'-deoxycytidine + phosphate  (intracellular)
   Genes: ECS88_0477 or ECS88_2438 or ECS88_3014 or ECS88_4995

75. dCDP nucleotidohydrolase, EC 3.6.1.12, 3.6.1.15, 3.6.1.19, 3.6.1.6, 3.6.1.9
   H2O + dCDP <=> H(+) + dCMP(2-) + phosphate  (intracellular)
   Genes: ECS88_0938

76. 5,10-Methylenetetrahydrofolate:dUMP C-methyltransferase, EC 2.1.1.45
   (6R)-5,10-methylenetetrahydrofolate + dUMP <=> dTMP + dihydrofolate(2-)  (intracellular)
   Genes: ECS88_3122 or MetaCyc_GJWP_3109_MONOMER

77. ATP:dTMP phosphotransferase, EC 2.7.4.12, 2.7.4.9
   dTDP + ADP <=> dTMP + ATP  (intracellular)
   Genes: ECS88_1112 or MetaCyc_GJWP_1112_MONOMER

78. Thymidylate 5'-phosphohydrolase, EC 3.1.3.35, 3.1.3.5
   H2O + dTMP <=> thymidine + phosphate  (intracellular)
   Genes: ECS88_0477 or ECS88_2438 or ECS88_3014 or ECS88_4995

79. ATP:thymidine 5'-phosphotransferase, EC 2.7.1.21
   H(+) + dTMP + ADP <=> ATP + thymidine  (intracellular)
   Genes: ECS88_1306 or MetaCyc_GJWP_1310_MONOMER

80. UDP-glucose glucophosphohydrolase, EC 3.6.1.45, 3.6.1.8, 3.6.1.9
   H2O + UDP-D-glucose(2-) <=> 2 H(+) + UMP(2-) + alpha-D-glucose 1-phosphate(2-)  (intracellular)
   Genes: ECS88_3049

81. UDP phosphohydrolase, EC 3.1.3.31, 3.6.1.15, 3.6.1.22, 3.6.1.42, 3.6.1.5, 3.6.1.6, 3.6.1.9, 3.6.4.9
   UDP + H2O <=> H(+) + UMP(2-) + phosphate  (intracellular)

82. ATP:pseudouridine 5'-phosphotransferase, EC 2.7.1.83
   H(+) + pseudouridine 5'-phosphate(2-) + ADP <=> ATP + pseudouridine  (intracellular)
   Genes: ECS88_2309 or ECS88_2314 or MetaCyc_GJWP_2306_MONOMER

83. 2',3'-Cyclic UMP 3'-nucleotidohydrolase, EC 3.1.4.16
   H2O + 2',3'-cyclic UMP <=> H(+) + 3'-UMP  (intracellular)
   Genes: ECS88_4807

84. 2',3'-Cyclic CMP 3'-nucleotidohydrolase, EC 3.1.4.16
   H2O + 2',3'-cyclic CMP <=> H(+) + 3'-CMP  (intracellular)
   Genes: ECS88_4807

85. (Z)-3-ureidoacrylate-peracid amidohydrolase, EC 3.5.1.-, 3.5.1.110
   H2O + (Z)-3-ureidoacrylate peracid <=> H(+) + (Z)-3-aminoperacrylic acid + carbamate  (intracellular)
   Genes: ECS88_1027

86. R09982
   (Z)-3-aminoperacrylic acid <=> (Z)-3-aminoacrylate  (intracellular)
   Genes: ECS88_1026

87. Ureidoacrylate amidohydrolase, EC 3.5.1.110
   H2O + (Z)-3-ureidoacrylate <=> H(+) + (Z)-3-aminoacrylate + carbamate  (intracellular)
   Genes: ECS88_1027

88. ATP:CDP phosphotransferase, EC 2.7.4.3, 2.7.4.6
   H(+) + CDP + ATP <=> CTP(3-) + ADP  (intracellular)
   Genes: ECS88_2694 or MetaCyc_GJWP_2684_MONOMER

89. CTP phosphohydrolase, EC 3.1.3.2, 3.1.3.8, 3.1.4.16, 3.1.4.37, 3.6.1.15, 3.6.1.28, 3.6.1.3, 3.6.1.5, 3.6.1.6, 3.6.1.9, 3.6.3.44, 3.6.4.1, 3.6.4.12, 3.6.4.13, 3.6.4.2, 3.6.4.8, 3.6.4.9
   H2O + CTP(3-) <=> H(+) + CDP + phosphate  (intracellular)
   Genes: MetaCyc_GJWP_5038_MONOMER

90. ATP:CMP phosphotransferase, EC 2.7.4.14, 2.7.4.25, 2.7.4.3
   CDP + ADP <=> ATP + CMP  (intracellular)
   Genes: ECS88_0938 or MetaCyc_GJWP_939_MONOMER

91. CDP phosphohydrolase, EC 3.1.3.2, 3.1.3.31, 3.1.4.16, 3.1.4.37, 3.6.1.15, 3.6.1.5, 3.6.1.6, 3.6.1.9, 3.6.4.9
   H2O + CDP <=> H(+) + CMP + phosphate  (intracellular)

Genes: ECS88_2382, ECS88_2383, ECS88_2941, ECS88_2942, MetaCyc_GJWP_2374_MONOMER, MetaCyc_GJWP_2375_MONOMER, MetaCyc_GJWP_2924_MONOMER, MetaCyc_GJWP_2925_MONOMER, ECS88_0181, ECS88_0938, MetaCyc_GJWP_182_MONOMER, MetaCyc_GJWP_939_MONOMER, ECS88_0032, ECS88_0033, MetaCyc_GJWP_33_MONOMER, MetaCyc_GJWP_34_MONOMER, ECS88_4834, ECS88_4835, MetaCyc_GJWP_4798_MONOMER, MetaCyc_GJWP_4799_MONOMER, ECS88_1076, MetaCyc_GJWP_1075_MONOMER, ECS88_0966, MetaCyc_GJWP_967_MONOMER, ECS88_4056, MetaCyc_GJWP_4042_MONOMER, ECS88_3548, ECS88_3683, ECS88_4064, ECS88_4448, ECS88_4449, ECS88_2694, MetaCyc_GJWP_2684_MONOMER, ECS88_2164, ECS88_3048, MetaCyc_GJWP_3032_MONOMER, ECS88_2669, MetaCyc_GJWP_2659_MONOMER, ECS88_2165, MetaCyc_GJWP_2157_MONOMER, ECS88_0477, ECS88_2438, ECS88_3014, ECS88_4995, ECS88_4275, MetaCyc_GJWP_4258_MONOMER, ECS88_3152, ECS88_2289, MetaCyc_GJWP_2281_MONOMER, ECS88_0348, MetaCyc_GJWP_344_MONOMER, ECS88_2310, ECS88_0917, MetaCyc_GJWP_920_MONOMER, ECS88_4828, MetaCyc_GJWP_2156_MONOMER, ECS88_0195, ECS88_0230, ECS88_0467, ECS88_0682, ECS88_1113, ECS88_1896, ECS88_4124, ECS88_4313, ECS88_4846, ECS88_4993, ECS88_4054, ECS88_3236, MetaCyc_GJWP_4040_MONOMER, ECS88_1112, ECS88_1306, MetaCyc_GJWP_1310_MONOMER, ECS88_5065, ECS88_5063, MetaCyc_GJWP_5024_MONOMER, ECS88_3122, MetaCyc_GJWP_3109_MONOMER, MetaCyc_GJWP_1112_MONOMER, ECS88_2309, ECS88_2314, MetaCyc_GJWP_2306_MONOMER, ECS88_1422, MetaCyc_GJWP_1425_MONOMER, ECS88_3049, ECS88_4807, MetaCyc_GJWP_1810_MONOMER, ECS88_1023, ECS88_1028, ECS88_1027, ECS88_1619, ECS88_1024, ECS88_1026, ECS88_1025, ECS88_2313, MetaCyc_GJWP_61_MONOMER, MetaCyc_GJWP_1099_MONOMER, MetaCyc_GJWP_1150_MONOMER, MetaCyc_GJWP_1408_MONOMER, MetaCyc_GJWP_2324_MONOMER, MetaCyc_GJWP_2456_MONOMER, MetaCyc_GJWP_2770_MONOMER, MetaCyc_GJWP_3002_MONOMER, MetaCyc_GJWP_3043_MONOMER, MetaCyc_GJWP_3539_MONOMER, MetaCyc_GJWP_4468_MONOMER, MetaCyc_GJWP_5038_MONOMER, MetaCyc_GJWP_2285_MONOMER